A KEGG organism pathway
Organism: Streptomyces paludis (Prokaryotes > Bacteria > Actinomycetota > Streptomyces)
Derived from the reference map by orthology, which does not show that the pathway is active here.
Only part of this genome's gene assignments is listed here. (part 2 of 2)

## Further reactions
- L-Glutamate <=> 2-Oxoglutarate. L-Glutamate + NAD+ + H2O <=> 2-Oxoglutarate + Ammonia + NADH + H+ (R00243, EC 1.4.1.2). Catalysed by glutamate dehydrogenase: DVK44_11000.
- 2-Oxoglutarate <=> Succinyl-CoA. 2-Oxoglutarate + CoA + NAD+ <=> Succinyl-CoA + CO2 + NADH + H+ (R08549, EC 1.2.1.105). Catalysed by dihydrolipoyl dehydrogenase: lpdA; multifunctional 2-oxoglutarate metabolism enzyme: DVK44_24070.
- L-Glutamate <=> 4-Aminobutanoate. L-Glutamate <=> 4-Aminobutanoate + CO2 (R00261, EC 4.1.1.15). Catalysed by glutamate decarboxylase: DVK44_13420.
- 4-Aminobutanoate <=> Succinate semialdehyde. 4-Aminobutanoate + 2-Oxoglutarate <=> Succinate semialdehyde + L-Glutamate (R01648, EC 2.6.1.19). Catalysed by 4-aminobutyrate aminotransferase: DVK44_16405, DVK44_29335; 4-aminobutyrate aminotransferase / (S)-3-amino-2-methylpropionate transaminase / 5-aminovalerate transaminase: gabT.
- L-Glutamate <=> L-Glutamyl-tRNA(Glu). tRNA(Glu) + L-Glutamate + ATP <=> L-Glutamyl-tRNA(Glu) + Diphosphate + AMP (R05578, EC 6.1.1.17). Catalysed by glutamyl-tRNA synthetase: DVK44_25700.
- L-Glutamyl-tRNA(Glu) <=> (S)-4-Amino-5-oxopentanoate. L-Glutamyl-tRNA(Glu) + NADPH + H+ <=> (S)-4-Amino-5-oxopentanoate + tRNA(Glu) + NADP+ (R04109, EC 1.2.1.70). Catalysed by glutamyl-tRNA reductase: DVK44_12965.
- (S)-4-Amino-5-oxopentanoate <=> 5-Aminolevulinate. 5-Aminolevulinate <=> (S)-4-Amino-5-oxopentanoate (R02272, EC 5.4.3.8). Catalysed by glutamate-1-semialdehyde 2,1-aminomutase: hemL (DVK44_12650).
- 5-Aminolevulinate <=> Porphobilinogen. 2 5-Aminolevulinate <=> Porphobilinogen + 2 H2O (R00036, EC 4.2.1.24). Catalysed by porphobilinogen synthase: DVK44_05325, DVK44_12950.
- Porphobilinogen <=> Hydroxymethylbilane. 4 Porphobilinogen + H2O <=> Hydroxymethylbilane + 4 Ammonia (R00084, EC 2.5.1.61). Catalysed by hydroxymethylbilane synthase: DVK44_05320, DVK44_12960.
- Hydroxymethylbilane <=> Uroporphyrinogen III. Hydroxymethylbilane <=> Uroporphyrinogen III + H2O (R03165, EC 4.2.1.75). Catalysed by uroporphyrinogen-III synthase: DVK44_10835; uroporphyrinogen III methyltransferase / synthase: DVK44_12955.
- Uroporphyrinogen III <=> Precorrin 2. 2 S-Adenosyl-L-methionine + Uroporphyrinogen III <=> 2 S-Adenosyl-L-homocysteine + Precorrin 2 (R03194, EC 2.1.1.107). Catalysed by uroporphyrin-III C-methyltransferase / precorrin-2 dehydrogenase / sirohydrochlorin ferrochelatase: cobA (DVK44_03580); uroporphyrinogen III methyltransferase / synthase: DVK44_12955.
- Precorrin 2 <=> Sirohydrochlorin. Precorrin 2 + NAD+ <=> Sirohydrochlorin + NADH + H+ (R03947, EC 1.3.1.76). Catalysed by uroporphyrin-III C-methyltransferase / precorrin-2 dehydrogenase / sirohydrochlorin ferrochelatase: cobA.
- 3-Phospho-D-glycerate <=> 3-Phosphonooxypyruvate. 3-Phospho-D-glycerate + NAD+ <=> 3-Phosphonooxypyruvate + NADH + H+ (R01513, EC 1.1.1.95). Catalysed by D-3-phosphoglycerate dehydrogenase / 2-oxoglutarate reductase: DVK44_01060, DVK44_25565, DVK44_32045.
- D-Fructose 6-phosphate <=> D-Fructose 1,6-bisphosphate. Diphosphate + D-Fructose 6-phosphate <=> Orthophosphate + D-Fructose 1,6-bisphosphate (R00764, EC 2.7.1.90). Catalysed by ATP-dependent phosphofructokinase / diphosphate-dependent phosphofructokinase: DVK44_01945, DVK44_24810.
- D-Ribose 5-phosphate <=> 5-Phospho-alpha-D-ribose 1-diphosphate. ATP + D-Ribose 5-phosphate <=> AMP + 5-Phospho-alpha-D-ribose 1-diphosphate (R01049, EC 2.7.6.1). Catalysed by ribose-phosphate pyrophosphokinase: DVK44_20880.
- Hydrogen sulfide + O-Acetyl-L-serine <=> Acetate + L-Cysteine. O-Acetyl-L-serine + Hydrogen sulfide <=> L-Cysteine + Acetate (R00897, EC 2.5.1.47). Catalysed by cysteine synthase: DVK44_01235.
- L-Serine <=> 5,10-Methylenetetrahydromethanopterin. L-Serine + 5,6,7,8-Tetrahydromethanopterin <=> 5,10-Methylenetetrahydromethanopterin + Glycine + H2O (R09099, EC 2.1.2.1). Catalysed by glycine hydroxymethyltransferase: DVK44_10270, DVK44_24490, DVK44_25285.
- 2-Phospho-D-glycerate <=> 3-Phospho-D-glycerate (R01518, EC 5.4.2.11, 5.4.2.12). Catalysed by 2,3-bisphosphoglycerate-dependent phosphoglycerate mutase: DVK44_18765; 2,3-bisphosphoglycerate-independent phosphoglycerate mutase: DVK44_27505; 2,3-bisphosphoglycerate-dependent phosphoglycerate mutase: DVK44_01820, DVK44_36040.
- alpha-D-Glucose 6-phosphate <=> beta-D-Fructose 6-phosphate (R02740, EC 5.3.1.9). Catalysed by glucose-6-phosphate isomerase: DVK44_05665.
- Homogentisate <=> 4-Maleylacetoacetate. Homogentisate + Oxygen <=> 4-Maleylacetoacetate (R02519, EC 1.13.11.5). Catalysed by homogentisate 1,2-dioxygenase: DVK44_04585.
- Maleylpyruvate <=> 3-Fumarylpyruvate (R03868, EC 5.2.1.4). Catalysed by maleylpyruvate isomerase: DVK44_05730.
- 4-Hydroxybenzoate <=> Phenol. 4-Hydroxybenzoate <=> Phenol + CO2 (R01238, EC 4.1.1.61). Catalysed by flavin prenyltransferase: DVK44_12595.
- 3,4-Dihydroxybenzoate <=> 3-Carboxy-cis,cis-muconate. 3,4-Dihydroxybenzoate + Oxygen <=> 3-Carboxy-cis,cis-muconate (R01631, EC 1.13.11.3). Catalysed by protocatechuate 3,4-dioxygenase, alpha subunit: pcaG (DVK44_35330); protocatechuate 3,4-dioxygenase, beta subunit: pcaH (DVK44_35335).
- Formaldehyde <=> Formate. Formaldehyde + NAD+ + H2O <=> Formate + NADH + H+ (R00604, EC 1.2.1.46). Catalysed by glutathione-independent formaldehyde dehydrogenase: fdhA (DVK44_05775).
- S-(Hydroxymethyl)glutathione <=> S-Formylglutathione. S-(Hydroxymethyl)glutathione + NAD+ <=> S-Formylglutathione + NADH + H+ (R06983, EC 1.1.1.284). Catalysed by S-(hydroxymethyl)glutathione dehydrogenase / alcohol dehydrogenase: DVK44_31225.
- D-Gluconic acid <=> 6-Phospho-D-gluconate. ATP + D-Gluconic acid <=> ADP + 6-Phospho-D-gluconate (R01737, EC 2.7.1.12). Catalysed by gluconokinase: DVK44_04390.
- L-Aspartate 4-semialdehyde <=> (2S,4S)-4-Hydroxy-2,3,4,5-tetrahydrodipicolinate. L-Aspartate 4-semialdehyde + Pyruvate <=> (2S,4S)-4-Hydroxy-2,3,4,5-tetrahydrodipicolinate + H2O (R10147, EC 4.3.3.7). Catalysed by 4-hydroxy-tetrahydrodipicolinate synthase: DVK44_00280, dapA (DVK44_05485), dapA (DVK44_26425), DVK44_32040.
- L-2,4-Diaminobutanoate <=> 1,3-Diaminopropane. L-2,4-Diaminobutanoate <=> 1,3-Diaminopropane + CO2 (R07650, EC 4.1.1.86). Catalysed by L-2,4-diaminobutyrate decarboxylase: DVK44_10035, DVK44_14930.
- 3-Hydroxypimeloyl-CoA <=> 3-Oxopimeloyl-CoA. 3-Hydroxypimeloyl-CoA + NAD+ <=> 3-Oxopimeloyl-CoA + NADH + H+ (R05305, EC 1.1.1.35). Catalysed by 3-hydroxyacyl-CoA dehydrogenase / enoyl-CoA hydratase / 3-hydroxybutyryl-CoA epimerase: DVK44_30715.
- 3-Oxopimeloyl-CoA <=> Glutaryl-CoA. 3-Oxopimeloyl-CoA + CoA <=> Glutaryl-CoA + Acetyl-CoA (R05586, EC 2.3.1.16). Catalysed by acetyl-CoA acyltransferase: DVK44_28395.
- Urate <=> 5-Hydroxyisourate. Urate + Oxygen + H2O <=> 5-Hydroxyisourate + Hydrogen peroxide (R02106, EC 1.7.3.3). Catalysed by urate oxidase: pucL (DVK44_29130).
- 5-Hydroxy-2-oxo-4-ureido-2,5-dihydro-1H-imidazole-5-carboxylate <=> (S)-Allantoin. 5-Hydroxy-2-oxo-4-ureido-2,5-dihydro-1H-imidazole-5-carboxylate <=> (S)-Allantoin + CO2 (R06604, EC 4.1.1.97). Catalysed by 2-oxo-4-hydroxy-4-carboxy-5-ureidoimidazoline decarboxylase: DVK44_21810, uraD (DVK44_29125).
- (S)-Allantoin <=> Allantoate. (S)-Allantoin + H2O <=> Allantoate (R02425, EC 3.5.2.5). Catalysed by allantoinase: allB (DVK44_29185).
- Allantoate <=> (S)-Ureidoglycolate + Urea. Allantoate + H2O <=> (S)-Ureidoglycolate + Urea (R02422, EC 3.5.3.4). Catalysed by allantoicase: alc (DVK44_29190).
- Urea <=> HCO3- + Ammonia. Urea + 2 H2O <=> HCO3- + 2 Ammonia (R13420, EC 3.5.1.5). Catalysed by urease subunit alpha: DVK44_02010; urease subunit beta: DVK44_02015; urease subunit gamma: DVK44_02020.
- Ammonia <=> L-Glutamine. ATP + L-Glutamate + Ammonia <=> ADP + Orthophosphate + L-Glutamine (R00253, EC 6.3.1.2). Catalysed by glutamine synthetase: DVK44_00570, DVK44_03955, glnA (DVK44_06920), DVK44_06990, DVK44_07105.
- 1,3,7-Trimethyluric acid <=> 3,6,8-Trimethylallantoin. 1,3,7-Trimethyluric acid + Oxygen + 2 H2O <=> 3,6,8-Trimethylallantoin + CO2 + Hydrogen peroxide (R07981, EC 1.7.3.3). Catalysed by urate oxidase: pucL.
- Acrylic acid <=> Acrylamide. Acrylic acid + Ammonia <=> Acrylamide + H2O (R05551, EC 3.5.1.4). Catalysed by amidase: DVK44_33635, DVK44_33640, DVK44_34710.
- O-Succinyl-L-homoserine + Hydrogen sulfide <=> L-Homocysteine + Succinate (R01288, EC 2.5.1.48). Catalysed by cystathionine gamma-synthase: DVK44_22535.
- Thiosulfate <=> Sulfite. Thiosulfate + Cyanide ion <=> Sulfite + Thiocyanate (R01931, EC 2.8.1.1). Catalysed by thiosulfate/3-mercaptopyruvate sulfurtransferase: DVK44_18585, DVK44_26895, DVK44_33170, DVK44_34455, DVK44_34505.
- Parapyruvate <=> Pyruvate. Parapyruvate <=> 2 Pyruvate (R00008, EC 4.1.3.17). Catalysed by 4-hydroxy-4-methyl-2-oxoglutarate aldolase: DVK44_00420.
- D-Glucose 1-phosphate <=> UDP-glucose. UTP + D-Glucose 1-phosphate <=> Diphosphate + UDP-glucose (R00289, EC 2.7.7.9). Catalysed by UTP--glucose-1-phosphate uridylyltransferase: galU (DVK44_20240).
- UDP-glucose <=> UDP-glucuronate. UDP-glucose + H2O + 2 NAD+ <=> UDP-glucuronate + 2 NADH + 2 H+ (R00286, EC 1.1.1.22). Catalysed by UDPglucose 6-dehydrogenase: DVK44_11290, DVK44_34140.
- 4-Carboxy-4-hydroxy-2-oxoadipate <=> Pyruvate + Oxaloacetate. 4-Carboxy-4-hydroxy-2-oxoadipate <=> Oxaloacetate + Pyruvate (R00350, EC 4.1.3.17). Catalysed by 4-hydroxy-4-methyl-2-oxoglutarate aldolase: DVK44_00420.
- O-Phospho-L-serine <=> L-Serine. O-Phospho-L-serine + H2O <=> L-Serine + Orthophosphate (R00582, EC 3.1.3.3). Catalysed by phosphoserine phosphatase: serB (DVK44_05075), DVK44_15365.
- Ethanol <=> Acetaldehyde. Ethanol + NADP+ <=> Acetaldehyde + NADPH + H+ (R00746, EC 1.1.1.2). Catalysed by alcohol dehydrogenase (NADP+): DVK44_16475, DVK44_33480.
- Ethanol <=> Acetaldehyde. Ethanol + NAD+ <=> Acetaldehyde + NADH + H+ (R00754, EC 1.1.1.1). Catalysed by S-(hydroxymethyl)glutathione dehydrogenase / alcohol dehydrogenase: DVK44_31225; alcohol dehydrogenase, propanol-preferring: DVK44_31365.
- D-Fructose 1-phosphate <=> Glycerone phosphate. D-Fructose 1-phosphate <=> Glycerone phosphate + D-Glyceraldehyde (R02568, EC 4.1.2.13). Catalysed by fructose-bisphosphate aldolase, class II: DVK44_18280, DVK44_30210.
- alpha-D-Glucose <=> beta-D-Glucose (R01602, EC 5.1.3.3). Catalysed by aldose 1-epimerase: DVK44_08020, DVK44_18270, DVK44_35315.
- beta-D-Glucose <=> beta-D-Glucose 6-phosphate. ATP + beta-D-Glucose <=> ADP + beta-D-Glucose 6-phosphate (R01600, EC 2.7.1.2). Catalysed by glucokinase: DVK44_01320, DVK44_06565, DVK44_19195, DVK44_29230.
- beta-D-Glucose <=> beta-D-Glucose 6-phosphate. Polyphosphate + beta-D-Glucose <=> Polyphosphate + beta-D-Glucose 6-phosphate (R02187, EC 2.7.1.63). Catalysed by polyphosphate glucokinase: DVK44_23010.
- alpha-D-Glucose <=> alpha-D-Glucose 6-phosphate. ATP + alpha-D-Glucose <=> ADP + alpha-D-Glucose 6-phosphate (R01786, EC 2.7.1.2). Catalysed by glucokinase: DVK44_01320, DVK44_06565, DVK44_19195, DVK44_29230.
- alpha-D-Glucose <=> alpha-D-Glucose 6-phosphate. Polyphosphate + alpha-D-Glucose <=> Polyphosphate + alpha-D-Glucose 6-phosphate (R02189, EC 2.7.1.63). Catalysed by polyphosphate glucokinase: DVK44_23010.
- D-Glucose 1-phosphate <=> alpha-D-Glucose 6-phosphate (R00959, EC 5.4.2.2). Catalysed by phosphoglucomutase: DVK44_31425.
- Butanoyl-CoA <=> Crotonoyl-CoA. Butanoyl-CoA + NAD+ <=> Crotonoyl-CoA + NADH + H+ (R01171, EC 1.3.1.44). Catalysed by enoyl-[acyl-carrier protein] reductase / trans-2-enoyl-CoA reductase (NAD+): fabV (DVK44_10550).
- Butanoyl-CoA <=> Crotonoyl-CoA. Butanoyl-CoA + NADP+ <=> Crotonoyl-CoA + NADPH + H+ (R09738, EC 1.3.1.86). Catalysed by crotonyl-CoA reductase: ccrA (DVK44_29750).
- myo-Inositol <=> 2,4,6/3,5-Pentahydroxycyclohexanone. myo-Inositol + NAD+ <=> 2,4,6/3,5-Pentahydroxycyclohexanone + NADH + H+ (R01183, EC 1.1.1.18). Catalysed by myo-inositol 2-dehydrogenase / D-chiro-inositol 1-dehydrogenase: DVK44_28055, DVK44_32770, DVK44_32795.
- 2,4,6/3,5-Pentahydroxycyclohexanone <=> 3D-3,5/4-Trihydroxycyclohexane-1,2-dione. 2,4,6/3,5-Pentahydroxycyclohexanone <=> 3D-3,5/4-Trihydroxycyclohexane-1,2-dione + H2O (R02782, EC 4.2.1.44). Catalysed by inosose dehydratase: DVK44_09850, DVK44_28060.
- 3D-3,5/4-Trihydroxycyclohexane-1,2-dione <=> 5-Deoxy-D-glucuronate. 3D-3,5/4-Trihydroxycyclohexane-1,2-dione + H2O <=> 5-Deoxy-D-glucuronate (R08603, EC 3.7.1.22). Catalysed by 3D-(3,5/4)-trihydroxycyclohexane-1,2-dione acylhydrolase (decyclizing): iolD (DVK44_28070).
- 5-Deoxy-D-glucuronate <=> 2-Deoxy-5-keto-D-gluconic acid (R08503, EC 5.3.1.30). Catalysed by 5-deoxy-glucuronate isomerase: iolB (DVK44_28075).
- 2-Deoxy-5-keto-D-gluconic acid <=> 2-Deoxy-5-keto-D-gluconic acid 6-phosphate. 2-Deoxy-5-keto-D-gluconic acid + ATP <=> 2-Deoxy-5-keto-D-gluconic acid 6-phosphate + ADP (R05661, EC 2.7.1.92). Catalysed by 5-dehydro-2-deoxygluconokinase: iolC (DVK44_28085).
- Benzoyl phosphate <=> Benzoate. Benzoyl phosphate + H2O <=> Benzoate + Orthophosphate (R01421, EC 3.6.1.7). Catalysed by acylphosphatase: DVK44_25860.
- Cholesterol <=> Cholest-4-en-3-one. Cholesterol + Oxygen <=> Cholest-4-en-3-one + Hydrogen peroxide (R01459, EC 1.1.3.6). Catalysed by cholesterol oxidase: DVK44_21370, DVK44_34060.
- Pyridoxine <=> Pyridoxal. Pyridoxine + NADP+ <=> Pyridoxal + NADPH + H+ (R01708, EC 1.1.1.65). Catalysed by pyridoxine 4-dehydrogenase: DVK44_11400.
- Pyridoxamine <=> Pyridoxal. Pyridoxamine + H2O + Oxygen <=> Pyridoxal + Ammonia + Hydrogen peroxide (R01710, EC 1.4.3.5). Catalysed by pyridoxamine 5'-phosphate oxidase: pdxH (DVK44_19765), DVK44_19940.
- Pyridoxine <=> Pyridoxal. Pyridoxine + Oxygen <=> Pyridoxal + Hydrogen peroxide (R01711, EC 1.4.3.5). Catalysed by pyridoxamine 5'-phosphate oxidase: pdxH, DVK44_19940.
- L-Homoserine <=> O-Phospho-L-homoserine. ATP + L-Homoserine <=> ADP + O-Phospho-L-homoserine (R01771, EC 2.7.1.39). Catalysed by homoserine kinase: DVK44_24420; homoserine kinase type II: DVK44_33610.
- O-Phospho-L-homoserine <=> L-Threonine. O-Phospho-L-homoserine + H2O <=> L-Threonine + Orthophosphate (R01466, EC 4.2.3.1). Catalysed by threonine synthase: DVK44_24415.
- L-Threonine <=> Glycine. L-Threonine <=> Glycine + Acetaldehyde (R00751, EC 4.1.2.48). Catalysed by threonine aldolase: DVK44_01370.
- L-Homoserine <=> L-Aspartate 4-semialdehyde. L-Homoserine + NAD+ <=> L-Aspartate 4-semialdehyde + NADH + H+ (R01773, EC 1.1.1.3). Catalysed by homoserine dehydrogenase: DVK44_24410, DVK44_33680.
- L-Homoserine <=> L-Aspartate 4-semialdehyde. L-Homoserine + NADP+ <=> L-Aspartate 4-semialdehyde + NADPH + H+ (R01775, EC 1.1.1.3). Catalysed by homoserine dehydrogenase: DVK44_24410, DVK44_33680.
- L-Homoserine <=> O-Succinyl-L-homoserine. Succinyl-CoA + L-Homoserine <=> CoA + O-Succinyl-L-homoserine (R01777, EC 2.3.1.46). Catalysed by homoserine O-acetyltransferase/O-succinyltransferase: DVK44_33100.
- Pectin <=> Pectate. Pectin + n H2O <=> n Methanol + Pectate (R02362, EC 3.1.1.11). Catalysed by pectinesterase: DVK44_00035, DVK44_00310.
- Pectate <=> Digalacturonate. Pectate + H2O <=> Digalacturonate + Pectate (R02360, EC 3.2.1.15). Catalysed by polygalacturonase: DVK44_12745.
- Pectate <=> 4-(4-Deoxy-alpha-D-gluc-4-enuronosyl)-D-galacturonate. Pectate <=> 4-(4-Deoxy-alpha-D-gluc-4-enuronosyl)-D-galacturonate + Pectate (R02361, EC 4.2.2.2, 4.2.2.9). Catalysed by pectate lyase: DVK44_00035, DVK44_00310; pectate disaccharide-lyase: DVK44_19990.
- L-Rhamnose <=> L-Rhamnulose (R02437, EC 5.3.1.14). Catalysed by L-rhamnose isomerase / sugar isomerase: rhaI (DVK44_34670), rhaI (DVK44_34795).
- L-Rhamnulose <=> L-Rhamnulose 1-phosphate. ATP + L-Rhamnulose <=> ADP + L-Rhamnulose 1-phosphate (R03014, EC 2.7.1.5). Catalysed by rhamnulokinase: DVK44_34660, DVK44_34785.
- L-Rhamnonate <=> 2-Dehydro-3-deoxy-L-rhamnonate. L-Rhamnonate <=> 2-Dehydro-3-deoxy-L-rhamnonate + H2O (R03774, EC 4.2.1.90). Catalysed by L-rhamnonate dehydratase: DVK44_31600.
- D-Mannonate <=> D-Fructuronate. D-Mannonate + NAD+ <=> D-Fructuronate + NADH + H+ (R02454, EC 1.1.1.57). Catalysed by fructuronate reductase: DVK44_02180, DVK44_32630.
- N-Succinyl-LL-2,6-diaminoheptanedioate <=> LL-2,6-Diaminoheptanedioate. N-Succinyl-LL-2,6-diaminoheptanedioate + H2O <=> Succinate + LL-2,6-Diaminoheptanedioate (R02734, EC 3.5.1.18). Catalysed by succinyl-diaminopimelate desuccinylase: DVK44_01455, DVK44_23215.
- LL-2,6-Diaminoheptanedioate <=> meso-2,6-Diaminoheptanedioate (R02735, EC 5.1.1.7). Catalysed by diaminopimelate epimerase: DVK44_26640.
- meso-2,6-Diaminoheptanedioate <=> L-Lysine. meso-2,6-Diaminoheptanedioate <=> L-Lysine + CO2 (R00451, EC 4.1.1.20). Catalysed by diaminopimelate decarboxylase: DVK44_11500, lysA (DVK44_24405).
- D-Fructose <=> D-Fructose 1-phosphate. Protein N(pi)-phospho-L-histidine + D-Fructose <=> Protein histidine + D-Fructose 1-phosphate (R03232, EC 2.7.1.202). Catalysed by fructose PTS system EIIBC or EIIC component: DVK44_20180.
- 2-Carboxy-2,5-dihydro-5-oxofuran-2-acetate <=> 3-Carboxy-cis,cis-muconate (R03307, EC 5.5.1.2). Catalysed by 3-carboxy-cis,cis-muconate cycloisomerase: pcaB (DVK44_35325).
- 2-Carboxy-2,5-dihydro-5-oxofuran-2-acetate <=> 2-Oxo-2,3-dihydrofuran-5-acetate. 2-Carboxy-2,5-dihydro-5-oxofuran-2-acetate <=> 2-Oxo-2,3-dihydrofuran-5-acetate + CO2 (R03470, EC 4.1.1.44). Catalysed by 4-carboxymuconolactone decarboxylase: DVK44_31320; 3-oxoadipate enol-lactonase / 4-carboxymuconolactone decarboxylase: pcaC, pcaD.
- D-Allose 6-phosphate <=> D-Allulose 6-phosphate (R09030, EC 5.3.1.6). Catalysed by ribose 5-phosphate isomerase B: DVK44_09240, DVK44_33655, DVK44_35075.
- 3-Hydroxy-3-(4-methylpent-3-en-1-yl)glutaryl-CoA <=> 7-Methyl-3-oxo-6-octenoyl-CoA. 3-Hydroxy-3-(4-methylpent-3-en-1-yl)glutaryl-CoA <=> 7-Methyl-3-oxo-6-octenoyl-CoA + Acetate (R08090, EC 4.1.3.4). Catalysed by hydroxymethylglutaryl-CoA lyase: DVK44_10015.
- 7-Methyl-3-oxo-6-octenoyl-CoA <=> 5-Methylhex-4-enoyl-CoA + Acetyl-CoA. 7-Methyl-3-oxo-6-octenoyl-CoA + CoA <=> 5-Methylhex-4-enoyl-CoA + Acetyl-CoA (R08091, EC 2.3.1.16). Catalysed by acetyl-CoA acyltransferase: DVK44_28395.
- (2E)-5-Methylhexa-2,4-dienoyl-CoA <=> 3-Hydroxy-5-methylhex-4-enoyl-CoA. (2E)-5-Methylhexa-2,4-dienoyl-CoA + H2O <=> 3-Hydroxy-5-methylhex-4-enoyl-CoA (R08093, EC 4.2.1.17). Catalysed by enoyl-CoA hydratase: DVK44_25150; 3-hydroxyacyl-CoA dehydrogenase / enoyl-CoA hydratase / 3-hydroxybutyryl-CoA epimerase: DVK44_30715.
- 3-Hydroxy-5-methylhex-4-enoyl-CoA <=> 5-Methyl-3-oxo-4-hexenoyl-CoA. 3-Hydroxy-5-methylhex-4-enoyl-CoA + NAD+ <=> 5-Methyl-3-oxo-4-hexenoyl-CoA + NADH + H+ (R08094, EC 1.1.1.35). Catalysed by 3-hydroxyacyl-CoA dehydrogenase / enoyl-CoA hydratase / 3-hydroxybutyryl-CoA epimerase: DVK44_30715.
- 5-Methyl-3-oxo-4-hexenoyl-CoA <=> 3-Methylcrotonyl-CoA. 5-Methyl-3-oxo-4-hexenoyl-CoA + CoA <=> 3-Methylcrotonyl-CoA + Acetyl-CoA (R08095, EC 2.3.1.16). Catalysed by acetyl-CoA acyltransferase: DVK44_28395.
- O-Phospho-L-serine <=> 3-Phosphonooxypyruvate. O-Phospho-L-serine + 2-Oxoglutarate <=> 3-Phosphonooxypyruvate + L-Glutamate (R04173, EC 2.6.1.52). Catalysed by phosphoserine aminotransferase: serC (DVK44_19600).
- 2,3,4,5-Tetrahydrodipicolinate <=> (2S,4S)-4-Hydroxy-2,3,4,5-tetrahydrodipicolinate. 2,3,4,5-Tetrahydrodipicolinate + NAD+ + H2O <=> (2S,4S)-4-Hydroxy-2,3,4,5-tetrahydrodipicolinate + NADH + H+ (R04198, EC 1.17.1.8). Catalysed by 4-hydroxy-tetrahydrodipicolinate reductase: DVK44_26400.
- 2,3,4,5-Tetrahydrodipicolinate <=> (2S,4S)-4-Hydroxy-2,3,4,5-tetrahydrodipicolinate. 2,3,4,5-Tetrahydrodipicolinate + NADP+ + H2O <=> (2S,4S)-4-Hydroxy-2,3,4,5-tetrahydrodipicolinate + NADPH + H+ (R04199, EC 1.17.1.8). Catalysed by 4-hydroxy-tetrahydrodipicolinate reductase: DVK44_26400.
- Protoanemonin <=> cis-Acetylacrylate. Protoanemonin + H2O <=> cis-Acetylacrylate (R05510, EC 3.1.1.45). Catalysed by carboxymethylenebutenolidase: DVK44_19265.
- 2,3,4,5-Tetrahydrodipicolinate <=> N-Succinyl-2-L-amino-6-oxoheptanedioate. Succinyl-CoA + 2,3,4,5-Tetrahydrodipicolinate + H2O <=> CoA + N-Succinyl-2-L-amino-6-oxoheptanedioate (R04365, EC 2.3.1.117). Catalysed by 2,3,4,5-tetrahydropyridine-2,6-dicarboxylate N-succinyltransferase: dapD (DVK44_05490).
- N-Succinyl-LL-2,6-diaminoheptanedioate <=> N-Succinyl-2-L-amino-6-oxoheptanedioate. N-Succinyl-LL-2,6-diaminoheptanedioate + 2-Oxoglutarate <=> N-Succinyl-2-L-amino-6-oxoheptanedioate + L-Glutamate (R04475, EC 2.6.1.17). Catalysed by acetylornithine/N-succinyldiaminopimelate aminotransferase: DVK44_03715; N-succinyldiaminopimelate aminotransferase: DVK44_18245.
- cis-4-Carboxymethylenebut-2-en-4-olide <=> 2-Maleylacetate. cis-4-Carboxymethylenebut-2-en-4-olide + H2O <=> 2-Maleylacetate (R03893, EC 3.1.1.45). Catalysed by carboxymethylenebutenolidase: DVK44_19265.
- Parathion <=> Paraoxon. Parathion + [Reduced NADPH---hemoprotein reductase] + Oxygen <=> Paraoxon + [Oxidized NADPH---hemoprotein reductase] + Sulfur + H2O (R05259, EC 1.14.14.1). Catalysed by cytochrome P450 / NADPH-cytochrome P450 reductase: DVK44_32925.
- Chloroacetaldehyde <=> Chloroacetic acid. Chloroacetaldehyde + NAD+ + H2O <=> Chloroacetic acid + NADH + H+ (R05286, EC 1.2.1.3). Catalysed by aldehyde dehydrogenase (NAD+): DVK44_13440, DVK44_22240.
- Chloroacetic acid <=> Glycolate. Chloroacetic acid + H2O <=> Glycolate + Hydrochloric acid (R05287, EC 3.8.1.3). Catalysed by haloacetate dehalogenase: DVK44_18325.
- trans-3-Chloro-2-propene-1-ol <=> trans-3-Chloroallyl aldehyde. trans-3-Chloro-2-propene-1-ol + NAD+ <=> trans-3-Chloroallyl aldehyde + NADH + H+ (R05233, EC 1.1.1.1). Catalysed by S-(hydroxymethyl)glutathione dehydrogenase / alcohol dehydrogenase: DVK44_31225; alcohol dehydrogenase, propanol-preferring: DVK44_31365.
- trans-3-Chloroallyl aldehyde <=> trans-3-Chloroacrylic acid. trans-3-Chloroallyl aldehyde + H2O <=> trans-3-Chloroacrylic acid + 2 H+ (R05237, EC 1.2.1.3). Catalysed by aldehyde dehydrogenase (NAD+): DVK44_13440, DVK44_22240.
- cis-3-Chloro-2-propene-1-ol <=> cis-3-Chloroallyl aldehyde. cis-3-Chloro-2-propene-1-ol + NAD+ <=> cis-3-Chloroallyl aldehyde + NADH + H+ (R05234, EC 1.1.1.1). Catalysed by S-(hydroxymethyl)glutathione dehydrogenase / alcohol dehydrogenase: DVK44_31225; alcohol dehydrogenase, propanol-preferring: DVK44_31365.
- cis-3-Chloroallyl aldehyde <=> cis-3-Chloroacrylic acid. cis-3-Chloroallyl aldehyde + H2O <=> cis-3-Chloroacrylic acid + 2 H+ (R05238, EC 1.2.1.3). Catalysed by aldehyde dehydrogenase (NAD+): DVK44_13440, DVK44_22240.
- Phenylacetaldehyde <=> Phenylacetic acid. Phenylacetaldehyde + NAD+ + H2O <=> Phenylacetic acid + NADH + H+ (R02536, EC 1.2.1.39). Catalysed by phenylacetaldehyde dehydrogenase: DVK44_00565.
- Benzoylacetyl-CoA <=> Benzoyl-CoA. Benzoylacetyl-CoA + CoA <=> Benzoyl-CoA + Acetyl-CoA (R05506, EC 2.3.1.16). Catalysed by acetyl-CoA acyltransferase: DVK44_28395.
- 3-(3-Hydroxyphenyl)propanoic acid <=> 3-(2,3-Dihydroxyphenyl)propanoate. 3-(3-Hydroxyphenyl)propanoic acid + Oxygen + NADH + H+ <=> 3-(2,3-Dihydroxyphenyl)propanoate + H2O + NAD+ (R06786, EC 1.14.13.127). Catalysed by 3-(3-hydroxy-phenyl)propionate hydroxylase: DVK44_26575, DVK44_32550.
- Phenylpropanoate <=> cis-3-(Carboxy-ethyl)-3,5-cyclo-hexadiene-1,2-diol. Phenylpropanoate + Oxygen + NADH + H+ <=> cis-3-(Carboxy-ethyl)-3,5-cyclo-hexadiene-1,2-diol + NAD+ (R06782, EC 1.14.12.19). Catalysed by 3-phenylpropionate/trans-cinnamate dioxygenase ferredoxin reductase component: DVK44_06475, DVK44_08405; 3-phenylpropionate/trans-cinnamate dioxygenase ferredoxin component: DVK44_05575.
- cis-2-Chloro-4-carboxymethylenebut-2-en-1,4-olide <=> 2-Chloromaleylacetate. cis-2-Chloro-4-carboxymethylenebut-2-en-1,4-olide + H2O <=> 2-Chloromaleylacetate (R05511, EC 3.1.1.45). Catalysed by carboxymethylenebutenolidase: DVK44_19265.
- trans-4-Carboxymethylenebut-2-en-4-olide <=> 2-Maleylacetate. trans-4-Carboxymethylenebut-2-en-4-olide + H2O <=> 2-Maleylacetate (R06838, EC 3.1.1.45). Catalysed by carboxymethylenebutenolidase: DVK44_19265.
- Urea-1-carboxylate <=> CO2. Urea-1-carboxylate + H2O <=> 2 CO2 + 2 Ammonia (R00005, EC 3.5.1.54). Catalysed by allophanate hydrolase: atzF (DVK44_04075), atzF (DVK44_33650).
- D-Mannonate <=> 2-Dehydro-3-deoxy-D-gluconate. D-Mannonate <=> 2-Dehydro-3-deoxy-D-gluconate + H2O (R05606, EC 4.2.1.8). Catalysed by mannonate dehydratase: DVK44_02175, DVK44_32635.
- 2,5-Dichloro-carboxymethylenebut-2-en-4-olide <=> 2,5-Dichloro-4-oxohex-2-enedioate. 2,5-Dichloro-carboxymethylenebut-2-en-4-olide + H2O <=> 2,5-Dichloro-4-oxohex-2-enedioate (R06835, EC 3.1.1.45). Catalysed by carboxymethylenebutenolidase: DVK44_19265.
- 1-Hydroxymethylnaphthalene <=> 1-Naphthaldehyde. 1-Hydroxymethylnaphthalene + NAD+ <=> 1-Naphthaldehyde + NADH + H+ (R06917, EC 1.1.1.1). Catalysed by S-(hydroxymethyl)glutathione dehydrogenase / alcohol dehydrogenase: DVK44_31225; alcohol dehydrogenase, propanol-preferring: DVK44_31365.
- (2-Naphthyl)methanol <=> 2-Naphthaldehyde. (2-Naphthyl)methanol + NAD+ <=> 2-Naphthaldehyde + NADH + H+ (R06927, EC 1.1.1.1). Catalysed by S-(hydroxymethyl)glutathione dehydrogenase / alcohol dehydrogenase: DVK44_31225; alcohol dehydrogenase, propanol-preferring: DVK44_31365.
- 2-Phenylacetamide <=> Phenylacetic acid. 2-Phenylacetamide + H2O <=> Phenylacetic acid + Ammonia (R02540, EC 3.5.1.4). Catalysed by amidase: DVK44_33635, DVK44_33640, DVK44_34710.
- Benzamide <=> Benzoate. Benzamide + H2O <=> Benzoate + Ammonia (R05590, EC 3.5.1.4). Catalysed by amidase: DVK44_33635, DVK44_33640, DVK44_34710.
- 5-Fluoromuconolactone <=> 2-Maleylacetate. 5-Fluoromuconolactone + H2O <=> 2-Maleylacetate + Hydrofluoric acid (R08120, EC 3.1.1.45). Catalysed by carboxymethylenebutenolidase: DVK44_19265.
- 4-Fluoromuconolactone <=> 2-Maleylacetate. 4-Fluoromuconolactone + H2O <=> 2-Maleylacetate + Hydrofluoric acid (R08121, EC 3.1.1.45). Catalysed by carboxymethylenebutenolidase: DVK44_19265.
- L-Fucose <=> L-Fucono-1,5-lactone. L-Fucose + NAD+ <=> L-Fucono-1,5-lactone + NADH + H+ (R08926, EC 1.1.1.122). Catalysed by D-threo-aldose 1-dehydrogenase: DVK44_31575, DVK44_34070.
- L-Fucono-1,5-lactone <=> L-Fuconate. L-Fucono-1,5-lactone + H2O <=> L-Fuconate (R10689, EC 3.1.1.120). Catalysed by L-fucono-1,5-lactonase: DVK44_31580.
- L-Fuconate <=> 2-Dehydro-3-deoxy-L-fuconate. L-Fuconate <=> 2-Dehydro-3-deoxy-L-fuconate + H2O (R03688, EC 4.2.1.68). Catalysed by L-fuconate dehydratase: DVK44_04245.
- 2,3,5-Trichlorodienelactone <=> 2,3,5-Trichloromaleylacetate. 2,3,5-Trichlorodienelactone + H2O <=> 2,3,5-Trichloromaleylacetate (R09136, EC 3.1.1.45). Catalysed by carboxymethylenebutenolidase: DVK44_19265.
- 3-Chloro-2-methyldienelactone <=> 3-Chloro-2-methylmaleylacetate. 3-Chloro-2-methyldienelactone + H2O <=> 3-Chloro-2-methylmaleylacetate (R09220, EC 3.1.1.45). Catalysed by carboxymethylenebutenolidase: DVK44_19265.
- 2-Chloro-5-methyl-cis-dienelactone <=> 2-Chloro-5-methylmaleylacetate. 2-Chloro-5-methyl-cis-dienelactone + H2O <=> 2-Chloro-5-methylmaleylacetate (R09222, EC 3.1.1.45). Catalysed by carboxymethylenebutenolidase: DVK44_19265.
- 1D-chiro-Inositol <=> 1-Keto-D-chiro-inositol. 1D-chiro-Inositol + NAD+ <=> 1-Keto-D-chiro-inositol + NADH + H+ (R09951, EC 1.1.1.369). Catalysed by myo-inositol 2-dehydrogenase / D-chiro-inositol 1-dehydrogenase: DVK44_28055, DVK44_32770, DVK44_32795.
- Methanesulfonic acid <=> Sulfite. Methanesulfonic acid + Reduced FMN + Oxygen <=> FMN + Sulfite + H2O + Formaldehyde (R10206, EC 1.14.14.34, 1.14.14.5). Catalysed by FMN reductase: DVK44_14850, ssuE (DVK44_16960); alkanesulfonate monooxygenase: DVK44_07675, DVK44_16970, DVK44_28245, DVK44_31915.
- Oxamate <=> Ammonia + Oxalate. Oxamate + H2O <=> Oxalate + Ammonia (R11617, EC 3.5.1.126). Catalysed by oxamate amidohydrolase: DVK44_00495.
- 3,24-Dioxocholest-4-en-26-oyl-CoA <=> 3-Oxochol-4-en-24-oyl-CoA. 3,24-Dioxocholest-4-en-26-oyl-CoA + CoA <=> 3-Oxochol-4-en-24-oyl-CoA + Propanoyl-CoA (R13467, EC 2.3.1.16). Catalysed by acetyl-CoA acyltransferase: DVK44_28395.
- 3,22-Dioxochol-4-en-24-oyl-CoA <=> 3-Oxopregnene-20-carboxyl-CoA. 3,22-Dioxochol-4-en-24-oyl-CoA + CoA <=> 3-Oxopregnene-20-carboxyl-CoA + Acetyl-CoA (R13471, EC 2.3.1.16). Catalysed by acetyl-CoA acyltransferase: DVK44_28395.
- 3-[(3aS,4S,5R,7aS)-5-Hydroxy-7a-methyl-1-oxooctahydro-1H-inden-4-yl]-3-oxopropanoyl-CoA <=> (3aS,4S,5R,7aS)-5-Hydroxy-7a-methyl-1-oxooctahydro-1H-indene-4-carboxyl-CoA + Acetyl-CoA. 3-[(3aS,4S,5R,7aS)-5-Hydroxy-7a-methyl-1-oxooctahydro-1H-inden-4-yl]-3-oxopropanoyl-CoA + CoA <=> (3aS,4S,5R,7aS)-5-Hydroxy-7a-methyl-1-oxooctahydro-1H-indene-4-carboxyl-CoA + Acetyl-CoA (R13479, EC 2.3.1.16). Catalysed by acetyl-CoA acyltransferase: DVK44_28395.
- 9-Carboxy-6-methyl-3,7-dioxononanoyl-CoA <=> 7-Carboxy-4-methyl-5-oxoheptanoyl-CoA. 9-Carboxy-6-methyl-3,7-dioxononanoyl-CoA + CoA <=> 7-Carboxy-4-methyl-5-oxoheptanoyl-CoA + Acetyl-CoA (R13483, EC 2.3.1.16). Catalysed by acetyl-CoA acyltransferase: DVK44_28395.
- Guanidine <=> Carboxyguanidine. ATP + Guanidine + HCO3- <=> ADP + Orthophosphate + Carboxyguanidine (R13626, EC 6.3.4.26). Catalysed by urea/guanidine carboxylase: uca (DVK44_04070).
- Carboxyguanidine <=> Urea-1-carboxylate. Carboxyguanidine + H2O <=> Urea-1-carboxylate + Ammonia (R13628, EC 3.5.1.140). Catalysed by carboxyguanidine deiminase: DVK44_04065.

## Other genes on the map
- DVK44_30705: CoA transferase [K01796; EC 5.1.99.4]
- DVK44_32655: RbsD or FucU transport [K02431; EC 5.1.3.29]
- sfnG (DVK44_16955): dimethyl sulfone monooxygenase SfnG [K17228; EC 1.14.14.35]

This pathway is Microbial metabolism in diverse environments - Streptomyces paludis.
KEGG pathway spad01120

## Modules complete in this genome
- Pentose phosphate pathway (Pentose phosphate cycle) (M00004)
- Pentose phosphate pathway, oxidative phase, glucose-6P => ribulose-5P (M00006)
- Pentose phosphate pathway, non-oxidative phase, fructose-6P => ribose-5P (M00007)
- Assimilatory sulfate reduction, sulfate => H2S (M00176)
- Phosphate acetyltransferase-acetate kinase pathway, acetyl-CoA => acetate (M00579)
- CAM (Crassulacean acid metabolism), dark (M00168)
